Fatty acid biosynthesis in an organism or community that the file does not name
Subsystem of ModelinRefCondition_fadh2_c (bgoli/cbmpy-dev), a genome-scale metabolic model of an organism or community that the file does not name. It holds 30 reactions.
The model file names no subsystems; reactions are grouped by the subsystem or pathway that their identifiers have in BiGG, VMH, KEGG or MetaCyc, so a group may be only a fragment of its pathway.

1. stearoyl-CoA desaturase (delta-9 desaturase)
   2 H+ + O2 + Octadecanoyl-ACP (n-C18_0ACP) + 2 Reduced ferredoxin => 2 H2O + cis-octadec-9-enoyl-[acyl-carrier protein] (n-C18_1) + 2 Oxidized ferredoxin  (cytosol)

2. glycerol-3-phosphate acyltransferase (C18_1)
   cis-octadec-9-enoyl-[acyl-carrier protein] (n-C18_1) + Glycerol 3-phosphate => acyl carrier protein + 1-octadec-9-enoyl-sn-glycerol 3-phosphate  (cytosol)

3. 1-octadec-enoyl-sn-glycerol 3-phosphate O-acyltransferase (n-C18_1)
   1-octadec-9-enoyl-sn-glycerol 3-phosphate + cis-octadec-9-enoyl-[acyl-carrier protein] (n-C18_1) => acyl carrier protein + 1,2-dioctadec-9-enoyl-sn-glycerol 3-phosphate  (cytosol)

4. CDP-diacylglycerol synthetase (n-C18_1)
   H+ + 1,2-dioctadec-9-enoyl-sn-glycerol 3-phosphate + CTP => Diphosphate + CDP-1,2-dioctadec-9-enoylglycerol  (cytosol)

5. Phosphatidylglycerol synthase (n-C18_1)
   CDP-1,2-dioctadec-9-enoylglycerol + Glycerol 3-phosphate => H+ + CMP + Phosphatidylglycerophosphate (dioctadec-9-enoyl, n-C18_1)  (cytosol)

6. phosphatidylglycerol phosphate phosphatase (n-C18_1)
   H2O + Phosphatidylglycerophosphate (dioctadec-9-enoyl, n-C18_1) => Phosphate + Phosphatidylglycerol (dioctadec-9-enoyl, n-C18_1)  (cytosol)

7. stearoyl-CoA desaturase (delta-12 desaturase)
   2 H+ + O2 + cis-octadec-9-enoyl-[acyl-carrier protein] (n-C18_1) + 2 Reduced ferredoxin => 2 H2O + linoleoyl-ACP (n-C18_2ACP) + 2 Oxidized ferredoxin  (cytosol)

8. stearoyl-CoA desaturase (delta-6 desaturase)
   2 H+ + O2 + linoleoyl-ACP (n-C18_2ACP) + 2 Reduced ferredoxin => 2 H2O + G-linolenoilACP + 2 Oxidized ferredoxin  (cytosol)

9. 1-octadec-enoyl-sn-glycerol 3-phosphate O-acyltransferase (n-C18_3)
   1-octadec-6-9-12trienoyl-sn-glycerol 3-phosphate + G-linolenoilACP => acyl carrier protein + 1,2-dioctadec-6-9-12-trienoyl-sn-glycerol 3-phosphate  (cytosol)

10. CDP-diacylglycerol synthetase (n-C18_3)
   H+ + 1,2-dioctadec-6-9-12-trienoyl-sn-glycerol 3-phosphate + CTP => Diphosphate + CDP-1,2-dioctadec-6-9-12-trienoylglycerol  (cytosol)

11. Phosphatidylglycerol synthase (n-C18_3)
   CDP-1,2-dioctadec-6-9-12-trienoylglycerol + Glycerol 3-phosphate => H+ + CMP + Phosphatidylglycerophosphate (dioctadec-6-9-12-trienoyl, n-C18_3)  (cytosol)

12. phosphatidylglycerol phosphate phosphatase (n-C18_3)
   H2O + Phosphatidylglycerophosphate (dioctadec-6-9-12-trienoyl, n-C18_3) => Phosphate + Phosphatidylglycerol (dioctadec-6-9-12-trienoyl, n-C18_3)  (cytosol)

13. glycerol-3-phosphate acyltransferase (C18_4)
   G-linolenoilACP + Glycerol 3-phosphate => acyl carrier protein + 1-octadec-6-9-12trienoyl-sn-glycerol 3-phosphate  (cytosol)

14. 1-octadec-enoyl-sn-glycerol 3-phosphate O-acyltransferase (n-C18_2)
   1-octadec-9-12-dienoyl-sn-glycerol 3-phosphate + linoleoyl-ACP (n-C18_2ACP) => acyl carrier protein + 1,2-dioctadec-9-12-dienoyl-sn-glycerol 3-phosphate  (cytosol)

15. CDP-diacylglycerol synthetase (n-C18_2)
   H+ + 1,2-dioctadec-9-12-dienoyl-sn-glycerol 3-phosphate + CTP => Diphosphate + CDP-1,2-dioctadec-9-12-dienoylglycerol  (cytosol)

16. Phosphatidylglycerol synthase (n-C18_2)
   CDP-1,2-dioctadec-9-12-dienoylglycerol + Glycerol 3-phosphate => H+ + CMP + Phosphatidylglycerophosphate (dioctadec-9-12-dienoyl, n-C18_2)  (cytosol)

17. phosphatidylglycerol phosphate phosphatase (n-C18_2)
   H2O + Phosphatidylglycerophosphate (dioctadec-9-12-dienoyl, n-C18_2) => Phosphate + Phosphatidylglycerol (dioctadec-9-12-dienoyl, n-C18_2)  (cytosol)

18. stearoyl-CoA desaturase (delta-15 desaturase)
   2 H+ + O2 + linoleoyl-ACP (n-C18_2ACP) + 2 Reduced ferredoxin => 2 H2O + 2 Oxidized ferredoxin + A-lineloyl-ACP (n-C18_3ACP)  (cytosol)

19. glycerol-3-phosphate acyltransferase (C18_3)
   A-lineloyl-ACP (n-C18_3ACP) + Glycerol 3-phosphate => acyl carrier protein + 1-octadec-9-12-15-trienoyl-sn-glycerol 3-phosphate  (cytosol)

20. 1-octadec-enoyl-sn-glycerol 3-phosphate O-acyltransferase (n-C18_3)
   A-lineloyl-ACP (n-C18_3ACP) + 1-octadec-9-12-15-trienoyl-sn-glycerol 3-phosphate => acyl carrier protein + 1,2-dioctadec-9-12-15-trienoyl-sn-glycerol 3-phosphate  (cytosol)

21. CDP-diacylglycerol synthetase (n-C18_3)
   H+ + 1,2-dioctadec-9-12-15-trienoyl-sn-glycerol 3-phosphate + CTP => Diphosphate + CDP-1,2-dioctadec-9-12-15-trienoylglycerol  (cytosol)

22. Phosphatidylglycerol synthase (n-C18_3)
   CDP-1,2-dioctadec-9-12-15-trienoylglycerol + Glycerol 3-phosphate => H+ + CMP + Phosphatidylglycerophosphate (dioctadec-9-12-15-trienoyl, n-C18_3)  (cytosol)

23. phosphatidylglycerol phosphate phosphatase (n-C18_3)
   H2O + Phosphatidylglycerophosphate (dioctadec-9-12-15-trienoyl, n-C18_3) => Phosphate + Phosphatidylglycerol (dioctadec-9-12-15-trienoyl, n-C18_3)  (cytosol)

24. stearoyl-CoA desaturase (delta-6 desaturase)
   2 H+ + O2 + 2 Reduced ferredoxin + A-lineloyl-ACP (n-C18_3ACP) => 2 H2O + OctadecatetraenoilACP + 2 Oxidized ferredoxin  (cytosol)

25. glycerol-3-phosphate acyltransferase (C18_3)
   OctadecatetraenoilACP + Glycerol 3-phosphate => acyl carrier protein + 1-octadec-6-9-12-15-tetraenoyl-sn-glycerol 3-phosphate  (cytosol)

26. 1-octadec-enoyl-sn-glycerol 3-phosphate O-acyltransferase (n-C18_4)
   1-octadec-6-9-12-15-tetraenoyl-sn-glycerol 3-phosphate + OctadecatetraenoilACP => acyl carrier protein + 1,2-dioctadec-6-9-12-15-tetraenoyl-sn-glycerol 3-phosphate  (cytosol)

27. CDP-diacylglycerol synthetase (n-C18_4)
   H+ + 1,2-dioctadec-6-9-12-15-tetraenoyl-sn-glycerol 3-phosphate + CTP => Diphosphate + CDP-1,2-dioctadec-6-9-12-15-tetraenoylglycerol  (cytosol)

28. Phosphatidylglycerol synthase (n-C18_4)
   CDP-1,2-dioctadec-6-9-12-15-tetraenoylglycerol + Glycerol 3-phosphate => H+ + CMP + Phosphatidylglycerophosphate (dioctadec-6-9-12-15-tetraenoyl, n-C18_4)  (cytosol)

29. phosphatidylglycerol phosphate phosphatase (n-C18_4)
   H2O + Phosphatidylglycerophosphate (dioctadec-6-9-12-15-tetraenoyl, n-C18_4) => Phosphate + Phosphatidylglycerol (dioctadec-6-9-12-15-tetraenoyl, n-C18_4)  (cytosol)

30. glycerol-3-phosphate acyltransferase (C18_2)
   linoleoyl-ACP (n-C18_2ACP) + Glycerol 3-phosphate => acyl carrier protein + 1-octadec-9-12-dienoyl-sn-glycerol 3-phosphate  (cytosol)